SRR22360819_bin.13 (ParkinsonLab/Chicken_microbiome), a genome-scale metabolic model of an organism or community that the file does not name: subsystems with one or two reactions (part 1 of 2)

glycolate and glyoxylate degradation I
- 2 Glyoxalate + H+ -> CO2 + Tartronate semialdehyde in the cytosol. glyoxylate carboxy-lyase (dimerizing; tartronate-semialdehyde-forming) (EC 4.1.1.47), encoded by k141_150109_37096_38646 or k141_152302_10695_9079.

polyphosphate metabolism
- ATP + PPi <-> ADP + Triphosphate in the cytosol. polyphosphate kinase (EC 2.7.4.1), encoded by k141_131576_6996_4990.
- ATP + Phosphate -> ADP + PPi in the cytosol. polyphosphate kinase (EC 2.7.4.1), encoded by k141_131576_6996_4990.

ammonia assimilation cycle III
- H2O + L-Glutamine -> NH3 + L-Glutamate in the cytosol. L-Glutamine amidohydrolase (EC 6.3.5.4), encoded by k141_132423_9187_7631.

L-glutamine degradation I
- H2O + L-Glutamine -> NH3 + L-Glutamate in the cytosol. L-Glutamine amidohydrolase (EC 6.3.5.4), encoded by k141_132423_9187_7631.

L-glutamate biosynthesis I
- H2O + L-Glutamine -> NH3 + L-Glutamate in the cytosol. L-Glutamine amidohydrolase (EC 6.3.5.4), encoded by k141_132423_9187_7631.

glutaminyl-tRNAgln biosynthesis via transamidation
- H2O + L-Glutamine -> NH3 + L-Glutamate in the cytosol. L-Glutamine amidohydrolase (EC 6.3.5.4), encoded by k141_132423_9187_7631.

L-arginine biosynthesis IV (archaebacteria)
- H2O + L-Glutamine -> NH3 + L-Glutamate in the cytosol. L-Glutamine amidohydrolase (EC 6.3.5.4), encoded by k141_132423_9187_7631.
- L-Argininosuccinate <-> L-Arginine + Fumarate in the cytosol. 2-(Nomega-L-arginino)succinate arginine-lyase (fumarate-forming) (EC 4.3.2.1), encoded by k141_126680_14621_15988.

L-ornithine biosynthesis I
- Acetyl-CoA + L-Glutamate -> H+ + CoA + N-Acetyl-L-glutamate in the cytosol. Acetyl-CoA:L-glutamate N-acetyltransferase (EC 2.3.1.1), encoded by k141_126680_14621_15988.

trans-4-hydroxy-L-proline degradation II
- H2O + NADP + 2,5-Dioxopentanoate <-> 2 H+ + NADPH + 2-Oxoglutarate in the cytosol. 2,5-dioxopentanoate:NADP+ 5-oxidoreductase (EC 1.2.1.3, 1.1.1.70), encoded by k141_161366_23903_22527.

L-arabinose degradation III
- H2O + NADP + 2,5-Dioxopentanoate <-> 2 H+ + NADPH + 2-Oxoglutarate in the cytosol. 2,5-dioxopentanoate:NADP+ 5-oxidoreductase (EC 1.2.1.3, 1.1.1.70), encoded by k141_161366_23903_22527.

D-galacturonate degradation II
- H2O + NADP + 2,5-Dioxopentanoate <-> 2 H+ + NADPH + 2-Oxoglutarate in the cytosol. 2,5-dioxopentanoate:NADP+ 5-oxidoreductase (EC 1.2.1.3, 1.1.1.70), encoded by k141_161366_23903_22527.

D-galactarate degradation II
- H2O + NADP + 2,5-Dioxopentanoate <-> 2 H+ + NADPH + 2-Oxoglutarate in the cytosol. 2,5-dioxopentanoate:NADP+ 5-oxidoreductase (EC 1.2.1.3, 1.1.1.70), encoded by k141_161366_23903_22527.

D-glucarate degradation II
- H2O + NADP + 2,5-Dioxopentanoate <-> 2 H+ + NADPH + 2-Oxoglutarate in the cytosol. 2,5-dioxopentanoate:NADP+ 5-oxidoreductase (EC 1.2.1.3, 1.1.1.70), encoded by k141_161366_23903_22527.

D-glucuronate degradation II
- H2O + NADP + 2,5-Dioxopentanoate <-> 2 H+ + NADPH + 2-Oxoglutarate in the cytosol. 2,5-dioxopentanoate:NADP+ 5-oxidoreductase (EC 1.2.1.3, 1.1.1.70), encoded by k141_161366_23903_22527.

L-lyxonate degradation
- H2O + NADP + 2,5-Dioxopentanoate <-> 2 H+ + NADPH + 2-Oxoglutarate in the cytosol. 2,5-dioxopentanoate:NADP+ 5-oxidoreductase (EC 1.2.1.3, 1.1.1.70), encoded by k141_161366_23903_22527.

D-xylose degradation V
- H2O + NADP + 2,5-Dioxopentanoate <-> 2 H+ + NADPH + 2-Oxoglutarate in the cytosol. 2,5-dioxopentanoate:NADP+ 5-oxidoreductase (EC 1.2.1.3, 1.1.1.70), encoded by k141_161366_23903_22527.

glyoxylate cycle
- H2O + Acetyl-CoA + Oxaloacetate -> H+ + CoA + Citrate in the cytosol. acetyl-CoA:oxaloacetate C-acetyltransferase (thioester-hydrolysing) (EC 2.3.3.3, 2.3.3.16, 2.3.3.1, 4.1.3.7), encoded by k141_174212_24753_23407.

glycine biosynthesis III
- Glyoxalate + L-Alanine -> Pyruvate + Glycine in the cytosol. L-Alanine:glyoxylate aminotransferase (EC 2.6.1.44), encoded by k141_48745_16631_17812.

ectoine biosynthesis
- ATP + L-Aspartate <-> ADP + 4-Phospho-L-aspartate in the cytosol. ATP:L-aspartate 4-phosphotransferase (EC 2.7.2.4), no gene assigned.
- NADP + Phosphate + L-Aspartate4-semialdehyde <-> H+ + NADPH + 4-Phospho-L-aspartate in the cytosol. L-Aspartate-4-semialdehyde:NADP+ oxidoreductase (phosphorylating) (EC 1.2.1.11), encoded by k141_163049_14420_13404.

spermidine biosynthesis II
- ATP + L-Aspartate <-> ADP + 4-Phospho-L-aspartate in the cytosol. ATP:L-aspartate 4-phosphotransferase (EC 2.7.2.4), no gene assigned.
- NADP + Phosphate + L-Aspartate4-semialdehyde <-> H+ + NADPH + 4-Phospho-L-aspartate in the cytosol. L-Aspartate-4-semialdehyde:NADP+ oxidoreductase (phosphorylating) (EC 1.2.1.11), encoded by k141_163049_14420_13404.

norspermidine biosynthesis
- ATP + L-Aspartate <-> ADP + 4-Phospho-L-aspartate in the cytosol. ATP:L-aspartate 4-phosphotransferase (EC 2.7.2.4), no gene assigned.
- NADP + Phosphate + L-Aspartate4-semialdehyde <-> H+ + NADPH + 4-Phospho-L-aspartate in the cytosol. L-Aspartate-4-semialdehyde:NADP+ oxidoreductase (phosphorylating) (EC 1.2.1.11), encoded by k141_163049_14420_13404.

grixazone biosynthesis
- ATP + L-Aspartate <-> ADP + 4-Phospho-L-aspartate in the cytosol. ATP:L-aspartate 4-phosphotransferase (EC 2.7.2.4), no gene assigned.
- NADP + Phosphate + L-Aspartate4-semialdehyde <-> H+ + NADPH + 4-Phospho-L-aspartate in the cytosol. L-Aspartate-4-semialdehyde:NADP+ oxidoreductase (phosphorylating) (EC 1.2.1.11), encoded by k141_163049_14420_13404.

L-methionine biosynthesis IV
- ATP + L-Aspartate <-> ADP + 4-Phospho-L-aspartate in the cytosol. ATP:L-aspartate 4-phosphotransferase (EC 2.7.2.4), no gene assigned.
- NADP + Phosphate + L-Aspartate4-semialdehyde <-> H+ + NADPH + 4-Phospho-L-aspartate in the cytosol. L-Aspartate-4-semialdehyde:NADP+ oxidoreductase (phosphorylating) (EC 1.2.1.11), encoded by k141_163049_14420_13404.

platensimycin biosynthesis
- ATP + L-Aspartate <-> ADP + 4-Phospho-L-aspartate in the cytosol. ATP:L-aspartate 4-phosphotransferase (EC 2.7.2.4), no gene assigned.
- NADP + Phosphate + L-Aspartate4-semialdehyde <-> H+ + NADPH + 4-Phospho-L-aspartate in the cytosol. L-Aspartate-4-semialdehyde:NADP+ oxidoreductase (phosphorylating) (EC 1.2.1.11), encoded by k141_163049_14420_13404.

cremeomycin biosynthesis
- ATP + L-Aspartate <-> ADP + 4-Phospho-L-aspartate in the cytosol. ATP:L-aspartate 4-phosphotransferase (EC 2.7.2.4), no gene assigned.
- NADP + Phosphate + L-Aspartate4-semialdehyde <-> H+ + NADPH + 4-Phospho-L-aspartate in the cytosol. L-Aspartate-4-semialdehyde:NADP+ oxidoreductase (phosphorylating) (EC 1.2.1.11), encoded by k141_163049_14420_13404.

PWY-6559-2
- ATP + L-Aspartate <-> ADP + 4-Phospho-L-aspartate in the cytosol. ATP:L-aspartate 4-phosphotransferase (EC 2.7.2.4), no gene assigned.
- NADP + Phosphate + L-Aspartate4-semialdehyde <-> H+ + NADPH + 4-Phospho-L-aspartate in the cytosol. L-Aspartate-4-semialdehyde:NADP+ oxidoreductase (phosphorylating) (EC 1.2.1.11), encoded by k141_163049_14420_13404.

L-asparagine biosynthesis II
- ATP + NH3 + L-Aspartate -> 2 H+ + AMP + PPi + L-Asparagine in the cytosol. L-Aspartate:ammonia ligase (AMP-forming) (EC 6.3.1.1), encoded by k141_132423_9187_7631 or k141_5624_24320_23343.

L-arginine degradation X (arginine monooxygenase pathway)
- O2 + L-Arginine -> H2O + CO2 + 4-Guanidinobutanamide in the cytosol. L-Arginine:oxygen 2-oxidoreductase (decarboxylating) (EC 1.13.12.1), encoded by k141_162866_39026_40663.

L-arginine degradation IV (arginine decarboxylase/agmatine deiminase pathway)
- H+ + L-Arginine -> CO2 + Agmatine in the cytosol. L-arginine carboxy-lyase (agmatine-forming) (EC 4.1.1.19), encoded by k141_162866_38741_40186.
- H2O + Agmatine -> NH3 + N-Carbamoylputrescine in the cytosol. Agmatine iminohydrolase (EC 3.5.3.12), encoded by k141_162866_43631_44710.

arginine dependent acid resistance
- H+ + L-Arginine -> CO2 + Agmatine in the cytosol. L-arginine carboxy-lyase (agmatine-forming) (EC 4.1.1.19), encoded by k141_162866_38741_40186.

L-arginine degradation III (arginine decarboxylase/agmatinase pathway)
- H+ + L-Arginine -> CO2 + Agmatine in the cytosol. L-arginine carboxy-lyase (agmatine-forming) (EC 4.1.1.19), encoded by k141_162866_38741_40186.

putrescine biosynthesis I
- H+ + L-Arginine -> CO2 + Agmatine in the cytosol. L-arginine carboxy-lyase (agmatine-forming) (EC 4.1.1.19), encoded by k141_162866_38741_40186.

putrescine biosynthesis II
- H+ + L-Arginine -> CO2 + Agmatine in the cytosol. L-arginine carboxy-lyase (agmatine-forming) (EC 4.1.1.19), encoded by k141_162866_38741_40186.
- H2O + Agmatine -> NH3 + N-Carbamoylputrescine in the cytosol. Agmatine iminohydrolase (EC 3.5.3.12), encoded by k141_162866_43631_44710.

spermidine biosynthesis III
- H+ + L-Arginine -> CO2 + Agmatine in the cytosol. L-arginine carboxy-lyase (agmatine-forming) (EC 4.1.1.19), encoded by k141_162866_38741_40186.

UTP and CTP de novo biosynthesis
- ATP + NH3 + UTP -> 2 H+ + ADP + Phosphate + CTP in the cytosol. UTP:ammonia ligase(ADP-forming) (EC 6.3.4.2), encoded by k141_177771_1259_3.
- H2O + ATP + L-Glutamine + UTP -> 2 H+ + ADP + L-Glutamate + Phosphate + CTP in the cytosol. UTP:L-glutamine amido-ligase (ADP-forming) (EC 6.3.4.2), encoded by k141_177771_1259_3.

UTP and CTP dephosphorylation II
- ATP + NH3 + UTP -> 2 H+ + ADP + Phosphate + CTP in the cytosol. UTP:ammonia ligase(ADP-forming) (EC 6.3.4.2), encoded by k141_177771_1259_3.
- H2O + ATP + L-Glutamine + UTP -> 2 H+ + ADP + L-Glutamate + Phosphate + CTP in the cytosol. UTP:L-glutamine amido-ligase (ADP-forming) (EC 6.3.4.2), encoded by k141_177771_1259_3.

UTP and CTP dephosphorylation I
- ATP + NH3 + UTP -> 2 H+ + ADP + Phosphate + CTP in the cytosol. UTP:ammonia ligase(ADP-forming) (EC 6.3.4.2), encoded by k141_177771_1259_3.
- H2O + ATP + L-Glutamine + UTP -> 2 H+ + ADP + L-Glutamate + Phosphate + CTP in the cytosol. UTP:L-glutamine amido-ligase (ADP-forming) (EC 6.3.4.2), encoded by k141_177771_1259_3.

D-cycloserine biosynthesis
- Acetyl-CoA + L-Serine -> CoA + O-Acetyl-L-serine in the cytosol. acetyl-CoA:L-serine O-acetyltransferase (EC 2.3.1.30), encoded by k141_140893_10717_11340.

L-cysteine biosynthesis VII (from S-sulfo-L-cysteine)
- Acetyl-CoA + L-Serine -> CoA + O-Acetyl-L-serine in the cytosol. acetyl-CoA:L-serine O-acetyltransferase (EC 2.3.1.30), encoded by k141_140893_10717_11340.

L-tyrosine degradation II
- 2-Oxoglutarate + L-Tryptophan <-> L-Glutamate + Indolepyruvate in the cytosol. L-Tryptophan:2-oxoglutarate aminotransferase (EC 2.6.1.1, 2.6.1.57, 2.6.1.27), encoded by k141_131789_1378_2529 or k141_174212_25976_24801.
- 2-Oxoglutarate + 5-Hydroxy-L-tryptophan <-> L-Glutamate + 5-Hydroxyindolepyruvate in the cytosol. 5-Hydroxy-L-tryptophan:2-oxoglutarate aminotransferase (EC 2.6.1.1, 2.6.1.57, 2.6.1.27), encoded by k141_131789_1378_2529 or k141_174212_25976_24801.

4-hydroxyphenylpyruvate biosynthesis
- 2-Oxoglutarate + L-Tryptophan <-> L-Glutamate + Indolepyruvate in the cytosol. L-Tryptophan:2-oxoglutarate aminotransferase (EC 2.6.1.1, 2.6.1.57, 2.6.1.27), encoded by k141_131789_1378_2529 or k141_174212_25976_24801.
- 2-Oxoglutarate + 5-Hydroxy-L-tryptophan <-> L-Glutamate + 5-Hydroxyindolepyruvate in the cytosol. 5-Hydroxy-L-tryptophan:2-oxoglutarate aminotransferase (EC 2.6.1.1, 2.6.1.57, 2.6.1.27), encoded by k141_131789_1378_2529 or k141_174212_25976_24801.

L-tyrosine degradation IV (to 4-methylphenol)
- 2-Oxoglutarate + L-Tryptophan <-> L-Glutamate + Indolepyruvate in the cytosol. L-Tryptophan:2-oxoglutarate aminotransferase (EC 2.6.1.1, 2.6.1.57, 2.6.1.27), encoded by k141_131789_1378_2529 or k141_174212_25976_24801.
- 2-Oxoglutarate + 5-Hydroxy-L-tryptophan <-> L-Glutamate + 5-Hydroxyindolepyruvate in the cytosol. 5-Hydroxy-L-tryptophan:2-oxoglutarate aminotransferase (EC 2.6.1.1, 2.6.1.57, 2.6.1.27), encoded by k141_131789_1378_2529 or k141_174212_25976_24801.

L-tyrosine degradation V (Stickland reaction)
- 2-Oxoglutarate + L-Tryptophan <-> L-Glutamate + Indolepyruvate in the cytosol. L-Tryptophan:2-oxoglutarate aminotransferase (EC 2.6.1.1, 2.6.1.57, 2.6.1.27), encoded by k141_131789_1378_2529 or k141_174212_25976_24801.
- 2-Oxoglutarate + 5-Hydroxy-L-tryptophan <-> L-Glutamate + 5-Hydroxyindolepyruvate in the cytosol. 5-Hydroxy-L-tryptophan:2-oxoglutarate aminotransferase (EC 2.6.1.1, 2.6.1.57, 2.6.1.27), encoded by k141_131789_1378_2529 or k141_174212_25976_24801.

indole-3-acetate biosynthesis VI (bacteria)
- 2-Oxoglutarate + L-Tryptophan <-> L-Glutamate + Indolepyruvate in the cytosol. L-Tryptophan:2-oxoglutarate aminotransferase (EC 2.6.1.1, 2.6.1.57, 2.6.1.27), encoded by k141_131789_1378_2529 or k141_174212_25976_24801.
- 2-Oxoglutarate + 5-Hydroxy-L-tryptophan <-> L-Glutamate + 5-Hydroxyindolepyruvate in the cytosol. 5-Hydroxy-L-tryptophan:2-oxoglutarate aminotransferase (EC 2.6.1.1, 2.6.1.57, 2.6.1.27), encoded by k141_131789_1378_2529 or k141_174212_25976_24801.

L-tryptophan degradation IV (via indole-3-lactate)
- 2-Oxoglutarate + L-Tryptophan <-> L-Glutamate + Indolepyruvate in the cytosol. L-Tryptophan:2-oxoglutarate aminotransferase (EC 2.6.1.1, 2.6.1.57, 2.6.1.27), encoded by k141_131789_1378_2529 or k141_174212_25976_24801.
- 2-Oxoglutarate + 5-Hydroxy-L-tryptophan <-> L-Glutamate + 5-Hydroxyindolepyruvate in the cytosol. 5-Hydroxy-L-tryptophan:2-oxoglutarate aminotransferase (EC 2.6.1.1, 2.6.1.57, 2.6.1.27), encoded by k141_131789_1378_2529 or k141_174212_25976_24801.

L-tyrosine degradation I
- 2-Oxoglutarate + L-Tryptophan <-> L-Glutamate + Indolepyruvate in the cytosol. L-Tryptophan:2-oxoglutarate aminotransferase (EC 2.6.1.1, 2.6.1.57, 2.6.1.27), encoded by k141_131789_1378_2529 or k141_174212_25976_24801.
- 2-Oxoglutarate + 5-Hydroxy-L-tryptophan <-> L-Glutamate + 5-Hydroxyindolepyruvate in the cytosol. 5-Hydroxy-L-tryptophan:2-oxoglutarate aminotransferase (EC 2.6.1.1, 2.6.1.57, 2.6.1.27), encoded by k141_131789_1378_2529 or k141_174212_25976_24801.

L-tyrosine biosynthesis I
- 2-Oxoglutarate + L-Tryptophan <-> L-Glutamate + Indolepyruvate in the cytosol. L-Tryptophan:2-oxoglutarate aminotransferase (EC 2.6.1.1, 2.6.1.57, 2.6.1.27), encoded by k141_131789_1378_2529 or k141_174212_25976_24801.
- 2-Oxoglutarate + 5-Hydroxy-L-tryptophan <-> L-Glutamate + 5-Hydroxyindolepyruvate in the cytosol. 5-Hydroxy-L-tryptophan:2-oxoglutarate aminotransferase (EC 2.6.1.1, 2.6.1.57, 2.6.1.27), encoded by k141_131789_1378_2529 or k141_174212_25976_24801.

PWY-8017-2
- 2-Oxoglutarate + L-Tryptophan <-> L-Glutamate + Indolepyruvate in the cytosol. L-Tryptophan:2-oxoglutarate aminotransferase (EC 2.6.1.1, 2.6.1.57, 2.6.1.27), encoded by k141_131789_1378_2529 or k141_174212_25976_24801.
- 2-Oxoglutarate + 5-Hydroxy-L-tryptophan <-> L-Glutamate + 5-Hydroxyindolepyruvate in the cytosol. 5-Hydroxy-L-tryptophan:2-oxoglutarate aminotransferase (EC 2.6.1.1, 2.6.1.57, 2.6.1.27), encoded by k141_131789_1378_2529 or k141_174212_25976_24801.

L-homophenylalanine biosynthesis
- 2-Oxoglutarate + L-Phenylalanine <-> L-Glutamate + Phenylpyruvate in the cytosol. L-Phenylalanine:2-oxoglutarate aminotransferase (EC 2.6.1.1, 2.6.1.57, 2.6.1.27), encoded by k141_131789_1378_2529 or k141_174212_25976_24801.

pyruvate fermentation to lactate
- NAD + L-Lactate <-> H+ + Pyruvate + NADH in the cytosol. (S)-Lactate:NAD+ oxidoreductase (EC 1.1.1.27), encoded by k141_7655_8776_7853.
- NAD + 3-Mercaptolactate <-> H+ + NADH + Mercaptopyruvate in the cytosol. 3-Mercaptolactate:NAD+ oxidoreductase (EC 1.1.1.27), encoded by k141_7655_8776_7853.

(S)-lactate fermentation to propanoate, acetate and hydrogen
- NAD + L-Lactate <-> H+ + Pyruvate + NADH in the cytosol. (S)-Lactate:NAD+ oxidoreductase (EC 1.1.1.27), encoded by k141_7655_8776_7853.
- NAD + 3-Mercaptolactate <-> H+ + NADH + Mercaptopyruvate in the cytosol. 3-Mercaptolactate:NAD+ oxidoreductase (EC 1.1.1.27), encoded by k141_7655_8776_7853.

PWY-8086-GS
- NAD + L-Lactate <-> H+ + Pyruvate + NADH in the cytosol. (S)-Lactate:NAD+ oxidoreductase (EC 1.1.1.27), encoded by k141_7655_8776_7853.
- NAD + 3-Mercaptolactate <-> H+ + NADH + Mercaptopyruvate in the cytosol. 3-Mercaptolactate:NAD+ oxidoreductase (EC 1.1.1.27), encoded by k141_7655_8776_7853.

glycerol degradation I
- ATP + Glycerol -> H+ + ADP + Glycerol-3-phosphate in the cytosol. ATP:glycerol 3-phosphotransferase (EC 2.7.1.30), encoded by k141_96887_7322_8788.

L-cysteine degradation III
- 2-Oxoglutarate + L-Cysteine <-> L-Glutamate + Mercaptopyruvate in the cytosol. L-Cysteine:2-oxoglutarate aminotransferase (EC 2.6.1.1), encoded by k141_131789_1378_2529 or k141_174212_25976_24801.

putrescine degradation I
- 2 H+ + NADH + beta-Alanine <-> H2O + NAD + 3-Aminopropanal in the cytosol. 3-aminopropanal:NAD+ oxidoreductase (EC 1.2.1.3, 1.1.1.70), encoded by k141_161366_23903_22527.
- H2O + NAD + 4-Aminobutanal -> 2 H+ + NADH + GABA in the cytosol. 4-aminobutanal:NAD+ 1-oxidoreductase (EC 1.2.1.3, 1.1.1.70), encoded by k141_161366_23903_22527.

L-lysine degradation I
- 2 H+ + NADH + beta-Alanine <-> H2O + NAD + 3-Aminopropanal in the cytosol. 3-aminopropanal:NAD+ oxidoreductase (EC 1.2.1.3, 1.1.1.70), encoded by k141_161366_23903_22527.
- H2O + NAD + 4-Aminobutanal -> 2 H+ + NADH + GABA in the cytosol. 4-aminobutanal:NAD+ 1-oxidoreductase (EC 1.2.1.3, 1.1.1.70), encoded by k141_161366_23903_22527.

putrescine degradation IV
- 2 H+ + NADH + beta-Alanine <-> H2O + NAD + 3-Aminopropanal in the cytosol. 3-aminopropanal:NAD+ oxidoreductase (EC 1.2.1.3, 1.1.1.70), encoded by k141_161366_23903_22527.
- H2O + NAD + 4-Aminobutanal -> 2 H+ + NADH + GABA in the cytosol. 4-aminobutanal:NAD+ 1-oxidoreductase (EC 1.2.1.3, 1.1.1.70), encoded by k141_161366_23903_22527.

putrescine degradation V
- 2 H+ + NADH + beta-Alanine <-> H2O + NAD + 3-Aminopropanal in the cytosol. 3-aminopropanal:NAD+ oxidoreductase (EC 1.2.1.3, 1.1.1.70), encoded by k141_161366_23903_22527.
- H2O + NAD + 4-Aminobutanal -> 2 H+ + NADH + GABA in the cytosol. 4-aminobutanal:NAD+ 1-oxidoreductase (EC 1.2.1.3, 1.1.1.70), encoded by k141_161366_23903_22527.

L-lysine degradation X
- 2 H+ + NADH + beta-Alanine <-> H2O + NAD + 3-Aminopropanal in the cytosol. 3-aminopropanal:NAD+ oxidoreductase (EC 1.2.1.3, 1.1.1.70), encoded by k141_161366_23903_22527.
- H2O + NAD + 4-Aminobutanal -> 2 H+ + NADH + GABA in the cytosol. 4-aminobutanal:NAD+ 1-oxidoreductase (EC 1.2.1.3, 1.1.1.70), encoded by k141_161366_23903_22527.

reductive acetyl coenzyme A pathway I (homoacetogenic bacteria)
- ATP + Formate + Tetrahydrofolate -> ADP + Phosphate + 10-Formyltetrahydrofolate in the cytosol. Formate:tetrahydrofolate ligase (ADP-forming) (EC 6.3.4.3), encoded by k141_131576_16799_15159 or k141_41160_1420_2.

formate assimilation into 5,10-methylenetetrahydrofolate
- ATP + Formate + Tetrahydrofolate -> ADP + Phosphate + 10-Formyltetrahydrofolate in the cytosol. Formate:tetrahydrofolate ligase (ADP-forming) (EC 6.3.4.3), encoded by k141_131576_16799_15159 or k141_41160_1420_2.

LWP-GS
- ATP + Formate + Tetrahydrofolate -> ADP + Phosphate + 10-Formyltetrahydrofolate in the cytosol. Formate:tetrahydrofolate ligase (ADP-forming) (EC 6.3.4.3), encoded by k141_131576_16799_15159 or k141_41160_1420_2.

glycine biosynthesis I
- H2O + Glycine + 5-10-Methylenetetrahydrofolate <-> L-Serine + Tetrahydrofolate in the cytosol. 5,10-Methylenetetrahydrofolate:glycine hydroxymethyltransferase (EC 2.1.2.1), encoded by k141_52209_2_1042.
- L-Serine + H4MPT -> H2O + Glycine + 5,10-Methylenetetrahydromethanopterin in the cytosol. 5,10-methylenetetrahydromethanopterin:glycine hydroxymethyltransferase (EC 2.1.2.1), encoded by k141_52209_2_1042. Closed in the default model.

glycine betaine degradation I
- H2O + Glycine + 5-10-Methylenetetrahydrofolate <-> L-Serine + Tetrahydrofolate in the cytosol. 5,10-Methylenetetrahydrofolate:glycine hydroxymethyltransferase (EC 2.1.2.1), encoded by k141_52209_2_1042.
- L-Serine + H4MPT -> H2O + Glycine + 5,10-Methylenetetrahydromethanopterin in the cytosol. 5,10-methylenetetrahydromethanopterin:glycine hydroxymethyltransferase (EC 2.1.2.1), encoded by k141_52209_2_1042. Closed in the default model.

purine nucleobases degradation II (anaerobic)
- H2O + Glycine + 5-10-Methylenetetrahydrofolate <-> L-Serine + Tetrahydrofolate in the cytosol. 5,10-Methylenetetrahydrofolate:glycine hydroxymethyltransferase (EC 2.1.2.1), encoded by k141_52209_2_1042.
- L-Serine + H4MPT -> H2O + Glycine + 5,10-Methylenetetrahydromethanopterin in the cytosol. 5,10-methylenetetrahydromethanopterin:glycine hydroxymethyltransferase (EC 2.1.2.1), encoded by k141_52209_2_1042. Closed in the default model.

glycine betaine degradation III
- H2O + Glycine + 5-10-Methylenetetrahydrofolate <-> L-Serine + Tetrahydrofolate in the cytosol. 5,10-Methylenetetrahydrofolate:glycine hydroxymethyltransferase (EC 2.1.2.1), encoded by k141_52209_2_1042.
- L-Serine + H4MPT -> H2O + Glycine + 5,10-Methylenetetrahydromethanopterin in the cytosol. 5,10-methylenetetrahydromethanopterin:glycine hydroxymethyltransferase (EC 2.1.2.1), encoded by k141_52209_2_1042. Closed in the default model.

L-methionine biosynthesis I
- Homocysteine + 5-Methyltetrahydrofolate -> Tetrahydrofolate + L-Methionine in the cytosol. 5-Methyltetrahydrofolate:L-homocysteine S-methyltransferase (EC 2.1.1.13), encoded by k141_156443_9657_8071.
- 5-Methyltetrahydropteroyltri-L-glutamate + Selenohomocysteine <-> Tetrahydropteroyltri-L-glutamate + Selenomethionine in the cytosol. 5-methyltetrahydropteroyltri-L-glutamate:L-selenohomocysteine Se-methyltransferase (EC 2.1.1.13), encoded by k141_156443_9657_8071.

anthranilate degradation III (anaerobic)
- ATP + CoA + Anthranilate -> AMP + PPi + Anthranilyl-CoA in the cytosol. Anthranilate:CoA ligase (AMP-forming) (EC 6.2.1.32), encoded by k141_5624_3526_5094.
- ATP + CoA + N-Methylanthranilate -> AMP + PPi + N-Methylanthraniloyl-CoA in the cytosol. N-Methylanthranilate:CoA ligase (AMP-forming) (EC 6.2.1.32), encoded by k141_5624_3526_5094.

anthranilate degradation II (aerobic)
- ATP + CoA + Anthranilate -> AMP + PPi + Anthranilyl-CoA in the cytosol. Anthranilate:CoA ligase (AMP-forming) (EC 6.2.1.32), encoded by k141_5624_3526_5094.
- ATP + CoA + N-Methylanthranilate -> AMP + PPi + N-Methylanthraniloyl-CoA in the cytosol. N-Methylanthranilate:CoA ligase (AMP-forming) (EC 6.2.1.32), encoded by k141_5624_3526_5094.

2-heptyl-3-hydroxy-4(1H)-quinolone biosynthesis
- ATP + CoA + Anthranilate -> AMP + PPi + Anthranilyl-CoA in the cytosol. Anthranilate:CoA ligase (AMP-forming) (EC 6.2.1.32), encoded by k141_5624_3526_5094.
- ATP + CoA + N-Methylanthranilate -> AMP + PPi + N-Methylanthraniloyl-CoA in the cytosol. N-Methylanthranilate:CoA ligase (AMP-forming) (EC 6.2.1.32), encoded by k141_5624_3526_5094.

4-hydroxy-2(1H)-quinolone biosynthesis
- ATP + CoA + Anthranilate -> AMP + PPi + Anthranilyl-CoA in the cytosol. Anthranilate:CoA ligase (AMP-forming) (EC 6.2.1.32), encoded by k141_5624_3526_5094.
- ATP + CoA + N-Methylanthranilate -> AMP + PPi + N-Methylanthraniloyl-CoA in the cytosol. N-Methylanthranilate:CoA ligase (AMP-forming) (EC 6.2.1.32), encoded by k141_5624_3526_5094.

aurachin RE biosynthesis
- ATP + CoA + Anthranilate -> AMP + PPi + Anthranilyl-CoA in the cytosol. Anthranilate:CoA ligase (AMP-forming) (EC 6.2.1.32), encoded by k141_5624_3526_5094.
- ATP + CoA + N-Methylanthranilate -> AMP + PPi + N-Methylanthraniloyl-CoA in the cytosol. N-Methylanthranilate:CoA ligase (AMP-forming) (EC 6.2.1.32), encoded by k141_5624_3526_5094.

aurachin A, B, C and D biosynthesis
- ATP + CoA + Anthranilate -> AMP + PPi + Anthranilyl-CoA in the cytosol. Anthranilate:CoA ligase (AMP-forming) (EC 6.2.1.32), encoded by k141_5624_3526_5094.
- ATP + CoA + N-Methylanthranilate -> AMP + PPi + N-Methylanthraniloyl-CoA in the cytosol. N-Methylanthranilate:CoA ligase (AMP-forming) (EC 6.2.1.32), encoded by k141_5624_3526_5094.

ethanol degradation I
- NAD + Glycerol <-> H+ + NADH + D-Glyceraldehyde in the cytosol. Glycerol:NAD+ oxidoreductase (EC 1.1.1.21, 1.1.1.139), encoded by k141_126680_18024_18836.

acetylene degradation
- NAD + Glycerol <-> H+ + NADH + D-Glyceraldehyde in the cytosol. Glycerol:NAD+ oxidoreductase (EC 1.1.1.21, 1.1.1.139), encoded by k141_126680_18024_18836.

ethanolamine utilization
- NAD + Glycerol <-> H+ + NADH + D-Glyceraldehyde in the cytosol. Glycerol:NAD+ oxidoreductase (EC 1.1.1.21, 1.1.1.139), encoded by k141_126680_18024_18836.

pyruvate fermentation to ethanol I
- NAD + Glycerol <-> H+ + NADH + D-Glyceraldehyde in the cytosol. Glycerol:NAD+ oxidoreductase (EC 1.1.1.21, 1.1.1.139), encoded by k141_126680_18024_18836.

pyruvate fermentation to ethanol II
- NAD + Glycerol <-> H+ + NADH + D-Glyceraldehyde in the cytosol. Glycerol:NAD+ oxidoreductase (EC 1.1.1.21, 1.1.1.139), encoded by k141_126680_18024_18836.

pyruvate fermentation to ethanol III
- NAD + Glycerol <-> H+ + NADH + D-Glyceraldehyde in the cytosol. Glycerol:NAD+ oxidoreductase (EC 1.1.1.21, 1.1.1.139), encoded by k141_126680_18024_18836.

(S)-propane-1,2-diol degradation
- NAD + Glycerol <-> H+ + NADH + D-Glyceraldehyde in the cytosol. Glycerol:NAD+ oxidoreductase (EC 1.1.1.21, 1.1.1.139), encoded by k141_126680_18024_18836.

pyruvate fermentation to isobutanol (engineered)
- NAD + Glycerol <-> H+ + NADH + D-Glyceraldehyde in the cytosol. Glycerol:NAD+ oxidoreductase (EC 1.1.1.21, 1.1.1.139), encoded by k141_126680_18024_18836.

pyruvate fermentation to butanol I
- NADP + Glycerol <-> H+ + NADPH + D-Glyceraldehyde in the cytosol. Glycerol:NADP+ oxidoreductase (EC 1.1.1.21, 1.1.1.139), encoded by k141_126680_18024_18836.

ethylene glycol biosynthesis (engineered)
- NADP + Glycerol <-> H+ + NADPH + D-Glyceraldehyde in the cytosol. Glycerol:NADP+ oxidoreductase (EC 1.1.1.21, 1.1.1.139), encoded by k141_126680_18024_18836.

erythritol biosynthesis I
- NADP + Glycerol <-> H+ + NADPH + D-Glyceraldehyde in the cytosol. Glycerol:NADP+ oxidoreductase (EC 1.1.1.21, 1.1.1.139), encoded by k141_126680_18024_18836.

urea cycle
- L-Argininosuccinate <-> L-Arginine + Fumarate in the cytosol. 2-(Nomega-L-arginino)succinate arginine-lyase (fumarate-forming) (EC 4.3.2.1), encoded by k141_126680_14621_15988.

xanthine and xanthosine salvage
- PRPP + Guanine -> H+ + PPi + GMP in the cytosol. GMP:diphosphate 5-phospho-alpha-D-ribosyltransferase (EC 2.4.2.8), encoded by k141_14932_27848_27315.
- PRPP + XAN -> H+ + PPi + XMP in the cytosol. XMP:pyrophosphate phosphoribosyltransferase (EC 2.4.2.8), encoded by k141_14932_27848_27315.

4-hydroxymandelate degradation
- H2O + NAD + p-Hydroxybenzaldehyde <-> 2 H+ + NADH + 4-Hydroxybenzoate in the cytosol. 4-hydroxybenzaldehyde:NAD+ oxidoreductase (EC 1.2.1.28), no gene assigned.
- H2O + NAD + 3-Hydroxybenzaldehyde <-> 2 H+ + NADH + 3-Hydroxybenzoate in the cytosol. 3-hydroxybenzaldehyde:NAD+ oxidoreductase (EC 1.2.1.28), no gene assigned.